# 2-Oxocarboxylic acid metabolism - Campylobacter californiensis
KEGG pathway ccaq01210
Organism: Campylobacter californiensis (Prokaryotes > Bacteria > Campylobacterota > Campylobacter)
Projected from a reference pathway through KEGG orthologs, so not all of it need apply to this organism.
Class: Pathway map

## Valine/isoleucine biosynthesis, pyruvate => valine / 2-oxobutanoate => isoleucine (module M00019, complete in this genome)
1) Pyruvate => (S)-2-Acetolactate. (S)-2-Acetolactate + CO2 <=> 2 Pyruvate (R00226, EC 2.2.1.6). Catalysed by acetolactate synthase I/II/III large subunit: ilvI (CCAL_0813); acetolactate synthase I/III small subunit: ilvH (CCAL_0814).
2) (S)-2-Acetolactate <=> 3-Hydroxy-3-methyl-2-oxobutanoic acid (R05071, EC 1.1.1.86). Catalysed by ketol-acid reductoisomerase: ilvC (CCAL_0627).
3) 3-Hydroxy-3-methyl-2-oxobutanoic acid => (R)-2,3-Dihydroxy-3-methylbutanoate. (R)-2,3-Dihydroxy-3-methylbutanoate + NADP+ <=> 3-Hydroxy-3-methyl-2-oxobutanoic acid + NADPH + H+ (R04440, EC 1.1.1.86). Catalysed by ketol-acid reductoisomerase: ilvC.
Alternative to steps 2-3: (S)-2-Acetolactate => (R)-2,3-Dihydroxy-3-methylbutanoate. (R)-2,3-Dihydroxy-3-methylbutanoate + NADP+ <=> (S)-2-Acetolactate + NADPH + H+ (R04439, EC 1.1.1.86). Catalysed by ketol-acid reductoisomerase: ilvC.
4) (R)-2,3-Dihydroxy-3-methylbutanoate => 3-Methyl-2-oxobutanoic acid. (R)-2,3-Dihydroxy-3-methylbutanoate <=> 3-Methyl-2-oxobutanoic acid + H2O (R04441, EC 4.2.1.9). Catalysed by dihydroxy-acid dehydratase: ilvD (CCAL_1768).
5) 3-Methyl-2-oxobutanoic acid <=> L-Valine. L-Valine + 2-Oxoglutarate <=> 3-Methyl-2-oxobutanoic acid + L-Glutamate (R01214, EC 2.6.1.42). Catalysed by branched-chain amino acid aminotransferase: ilvE (CCAL_0181).
6) New starting compound: 2-Oxobutanoate => (S)-2-Aceto-2-hydroxybutanoate. Pyruvate + 2-Oxobutanoate <=> (S)-2-Aceto-2-hydroxybutanoate + CO2 (R08648, EC 2.2.1.6). Catalysed by acetolactate synthase I/II/III large subunit: ilvI; acetolactate synthase I/III small subunit: ilvH.
7) (S)-2-Aceto-2-hydroxybutanoate <=> (R)-3-Hydroxy-3-methyl-2-oxopentanoate (R05069, EC 1.1.1.86). Catalysed by ketol-acid reductoisomerase: ilvC.
8) (R)-3-Hydroxy-3-methyl-2-oxopentanoate => (R)-2,3-Dihydroxy-3-methylpentanoate. (R)-2,3-Dihydroxy-3-methylpentanoate + NADP+ <=> (R)-3-Hydroxy-3-methyl-2-oxopentanoate + NADPH + H+ (R05068, EC 1.1.1.86). Catalysed by ketol-acid reductoisomerase: ilvC.
9) (R)-2,3-Dihydroxy-3-methylpentanoate => (S)-3-Methyl-2-oxopentanoic acid. (R)-2,3-Dihydroxy-3-methylpentanoate <=> (S)-3-Methyl-2-oxopentanoic acid + H2O (R05070, EC 4.2.1.9). Catalysed by dihydroxy-acid dehydratase: ilvD.
10) (S)-3-Methyl-2-oxopentanoic acid <=> L-Isoleucine. L-Isoleucine + 2-Oxoglutarate <=> (S)-3-Methyl-2-oxopentanoic acid + L-Glutamate (R02199, EC 2.6.1.42). Catalysed by branched-chain amino acid aminotransferase: ilvE.

## Citrate cycle, first carbon oxidation, oxaloacetate => 2-oxoglutarate (module M00010, complete in this genome)
1) Oxaloacetate + Acetyl-CoA => Citrate. Citrate + CoA <=> Acetyl-CoA + H2O + Oxaloacetate (R00351, EC 2.3.3.1). Catalysed by citrate synthase: gltA (CCAL_1588).
2) Citrate => Isocitrate. Citrate <=> cis-Aconitate + H2O (R01325, EC 4.2.1.3). Catalysed by aconitate hydratase 2 / 2-methylisocitrate dehydratase: acnB (CCAL_0767). Then: Isocitrate <=> cis-Aconitate + H2O (R01900, EC 4.2.1.3). Catalysed by aconitate hydratase 2 / 2-methylisocitrate dehydratase: acnB. Alternatively: Citrate <=> Isocitrate (R01324, EC 4.2.1.3). Catalysed by aconitate hydratase 2 / 2-methylisocitrate dehydratase: acnB.
3) Isocitrate => 2-Oxoglutarate. Isocitrate + NADP+ <=> Oxalosuccinate + NADPH + H+ (R01899, EC 1.1.1.42). Catalysed by isocitrate dehydrogenase: icd (CCAL_0882). Then: Oxalosuccinate <=> 2-Oxoglutarate + CO2 (R00268, EC 1.1.1.42). Catalysed by isocitrate dehydrogenase: icd. Alternatively: Isocitrate + NADP+ <=> 2-Oxoglutarate + CO2 + NADPH + H+ (R00267, EC 1.1.1.42). Catalysed by isocitrate dehydrogenase: icd.

## Ornithine biosynthesis, glutamate => ornithine (module M00028, complete in this genome)
1) L-Glutamate => N-Acetyl-L-glutamate. Acetyl-CoA + L-Glutamate <=> CoA + N-Acetyl-L-glutamate (R00259, EC 2.3.1.1). Catalysed by amino-acid N-acetyltransferase: CCAL_0534.
2) N-Acetyl-L-glutamate => N-Acetyl-L-glutamate 5-phosphate. ATP + N-Acetyl-L-glutamate <=> ADP + N-Acetyl-L-glutamate 5-phosphate (R02649, EC 2.7.2.8). Catalysed by acetylglutamate kinase: argB (CCAL_0667).
3) N-Acetyl-L-glutamate 5-phosphate => N-Acetyl-L-glutamate 5-semialdehyde. N-Acetyl-L-glutamate 5-semialdehyde + Orthophosphate + NADP+ <=> N-Acetyl-L-glutamate 5-phosphate + NADPH + H+ (R03443, EC 1.2.1.38). Catalysed by N-acetyl-gamma-glutamyl-phosphate reductase: argC (CCAL_1531).
4) N-Acetyl-L-glutamate 5-semialdehyde => N-Acetylornithine. N-Acetylornithine + 2-Oxoglutarate <=> N-Acetyl-L-glutamate 5-semialdehyde + L-Glutamate (R02283, EC 2.6.1.11). Catalysed by acetylornithine/N-succinyldiaminopimelate aminotransferase: argD (CCAL_0739).
5) N-Acetylornithine => L-Ornithine. Reaction R00669 or R02282. No gene is listed for this step.

## Leucine biosynthesis, 2-oxoisovalerate => 2-oxoisocaproate (module M00432, complete in this genome)
1) 3-Methyl-2-oxobutanoic acid + Acetyl-CoA => alpha-Isopropylmalate. alpha-Isopropylmalate + CoA <=> Acetyl-CoA + 3-Methyl-2-oxobutanoic acid + H2O (R01213, EC 2.3.3.13). Catalysed by 2-isopropylmalate synthase: leuA (CCAL_1438).
2) alpha-Isopropylmalate => (2R,3S)-3-Isopropylmalate. alpha-Isopropylmalate <=> 2-Isopropylmaleate + H2O (R03968, EC 4.2.1.33). Catalysed by 3-isopropylmalate/(R)-2-methylmalate dehydratase large subunit: leuC (CCAL_1632); 3-isopropylmalate/(R)-2-methylmalate dehydratase small subunit: leuD (CCAL_0717). Then: (2R,3S)-3-Isopropylmalate <=> 2-Isopropylmaleate + H2O (R04001, EC 4.2.1.33). Catalysed by 3-isopropylmalate/(R)-2-methylmalate dehydratase large subunit: leuC; 3-isopropylmalate/(R)-2-methylmalate dehydratase small subunit: leuD.
3) (2R,3S)-3-Isopropylmalate => 4-Methyl-2-oxopentanoate. (2R,3S)-3-Isopropylmalate + NAD+ <=> (2S)-2-Isopropyl-3-oxosuccinate + NADH + H+ (R04426, EC 1.1.1.85). Catalysed by 3-isopropylmalate dehydrogenase: leuB (CCAL_0718). Then: 4-Methyl-2-oxopentanoate + CO2 <=> (2S)-2-Isopropyl-3-oxosuccinate (R01652). Non-enzymatic.

## Isoleucine biosynthesis, pyruvate => 2-oxobutanoate (module M00535, partly present)
1) Pyruvate => (R)-2-Methylmalate. Reaction R07399. No gene is listed for this step.
2) (R)-2-Methylmalate => 2-Methylmaleate. (R)-2-Methylmalate <=> 2-Methylmaleate + H2O (R03896, EC 4.2.1.35). Catalysed by 3-isopropylmalate/(R)-2-methylmalate dehydratase large subunit: leuC; 3-isopropylmalate/(R)-2-methylmalate dehydratase small subunit: leuD.
3) 2-Methylmaleate => D-erythro-3-Methylmalate. 2-Methylmaleate + H2O <=> D-erythro-3-Methylmalate (R03898, EC 4.2.1.35). Catalysed by 3-isopropylmalate/(R)-2-methylmalate dehydratase large subunit: leuC; 3-isopropylmalate/(R)-2-methylmalate dehydratase small subunit: leuD.
4) D-erythro-3-Methylmalate => 2-Oxobutanoate. 2-Oxobutanoate + CO2 + NADH + H+ <=> D-erythro-3-Methylmalate + NAD+ (R00994, EC 1.1.1.85). Catalysed by 3-isopropylmalate dehydrogenase: leuB.

## Further reactions
L-Aspartate => 4-Phospho-L-aspartate. ATP + L-Aspartate <=> ADP + 4-Phospho-L-aspartate (R00480, EC 2.7.2.4). Catalysed by aspartate kinase: lysC (CCAL_0637).
4-Phospho-L-aspartate => L-Aspartate 4-semialdehyde. L-Aspartate 4-semialdehyde + Orthophosphate + NADP+ <=> 4-Phospho-L-aspartate + NADPH + H+ (R02291, EC 1.2.1.11). Catalysed by aspartate-semialdehyde dehydrogenase: asd (CCAL_0368).
Links 2-Oxoglutarate + L-Phenylalanine and L-Glutamate + Phenylpyruvate. L-Phenylalanine + 2-Oxoglutarate <=> Phenylpyruvate + L-Glutamate (R00694, EC 2.6.1.1). Catalysed by aspartate aminotransferase: aspB (CCAL_0896).
Links 2-Oxoglutarate + L-Tyrosine and L-Glutamate + 3-(4-Hydroxyphenyl)pyruvate. L-Tyrosine + 2-Oxoglutarate <=> 3-(4-Hydroxyphenyl)pyruvate + L-Glutamate (R00734, EC 2.6.1.1). Catalysed by aspartate aminotransferase: aspB.
2-Oxoglutarate => Succinyl-CoA. 2 Reduced ferredoxin + Succinyl-CoA + CO2 + 2 H+ <=> 2 Oxidized ferredoxin + 2-Oxoglutarate + CoA (R01197, EC 1.2.7.11, 1.2.7.3). Catalysed by 2-oxoglutarate/2-oxoacid ferredoxin oxidoreductase subunit alpha: oorA (CCAL_0887); 2-oxoglutarate/2-oxoacid ferredoxin oxidoreductase subunit beta: oorB (CCAL_0888); 2-oxoglutarate ferredoxin oxidoreductase subunit delta: oorD (CCAL_0886); 2-oxoglutarate ferredoxin oxidoreductase subunit gamma: oorC (CCAL_0889).
Pyruvate => Acetyl-CoA. 2 Reduced ferredoxin + Acetyl-CoA + CO2 + 2 H+ <=> 2 Oxidized ferredoxin + Pyruvate + CoA (R01196, EC 1.2.7.1, 1.2.7.11). Catalysed by 2-oxoglutarate/2-oxoacid ferredoxin oxidoreductase subunit alpha: oorA; 2-oxoglutarate/2-oxoacid ferredoxin oxidoreductase subunit beta: oorB; pyruvate-ferredoxin/flavodoxin oxidoreductase: por (CCAL_0225).
Pyruvate => Acetyl-CoA. Pyruvate + CoA + Oxidized flavodoxin <=> Acetyl-CoA + CO2 + Reduced flavodoxin (R10866, EC 1.2.8.1). Catalysed by pyruvate-ferredoxin/flavodoxin oxidoreductase: por.
2-Oxobutanoate <=> (S)-2-Aminobutanoate. (S)-2-Aminobutanoate + 2-Oxoglutarate <=> 2-Oxobutanoate + L-Glutamate (R10991, EC 2.6.1.42). Catalysed by branched-chain amino acid aminotransferase: ilvE.
Oxaloacetate <=> L-Aspartate. L-Aspartate + 2-Oxoglutarate <=> Oxaloacetate + L-Glutamate (R00355, EC 2.6.1.1). Catalysed by aspartate aminotransferase: aspB.
alpha-Isopropylmalate => (2R,3S)-3-Isopropylmalate. (2R,3S)-3-Isopropylmalate <=> alpha-Isopropylmalate (R10170, EC 4.2.1.33). Catalysed by 3-isopropylmalate/(R)-2-methylmalate dehydratase large subunit: leuC; 3-isopropylmalate/(R)-2-methylmalate dehydratase small subunit: leuD.
(2R,3S)-3-Isopropylmalate => 4-Methyl-2-oxopentanoate. (2R,3S)-3-Isopropylmalate + NAD+ <=> 4-Methyl-2-oxopentanoate + CO2 + NADH + H+ (R10052, EC 1.1.1.85). Catalysed by 3-isopropylmalate dehydrogenase: leuB.
4-Methyl-2-oxopentanoate <=> L-Leucine. L-Leucine + 2-Oxoglutarate <=> 4-Methyl-2-oxopentanoate + L-Glutamate (R01090, EC 2.6.1.42). Catalysed by branched-chain amino acid aminotransferase: ilvE.
2-(2'-Methylthio)ethylmalic acid <=> 3-(2'-Methylthio)ethylmalic acid (R08620, EC 4.2.1.170). Catalysed by 3-isopropylmalate/(R)-2-methylmalate dehydratase large subunit: leuC.
Links 2-Oxo-5-methylthiopentanoic acid and Homomethionine. 2-Oxo-5-methylthiopentanoic acid + L-Amino acid <=> Homomethionine + 2-Oxo acid (R08622, EC 2.6.1.-). Catalysed by branched-chain amino acid aminotransferase: ilvE.
2-(3'-Methylthio)propylmalic acid <=> 3-(3'-Methylthio)propylmalic acid (R08624, EC 4.2.1.170). Catalysed by 3-isopropylmalate/(R)-2-methylmalate dehydratase large subunit: leuC.
Links 2-Oxo-6-methylthiohexanoic acid and Dihomomethionine. 2-Oxo-6-methylthiohexanoic acid + L-Amino acid <=> Dihomomethionine + 2-Oxo acid (R08626, EC 2.6.1.-). Catalysed by branched-chain amino acid aminotransferase: ilvE.
2-(4'-Methylthio)butylmalic acid <=> 3-(4'-Methylthio)butylmalic acid (R08628, EC 4.2.1.170). Catalysed by 3-isopropylmalate/(R)-2-methylmalate dehydratase large subunit: leuC.
2-(5'-Methylthio)pentylmalic acid <=> 3-(5'-Methylthio)pentylmalic acid (R08634, EC 4.2.1.170). Catalysed by 3-isopropylmalate/(R)-2-methylmalate dehydratase large subunit: leuC.
2-(6'-Methylthio)hexylmalic acid <=> 3-(6'-Methylthio)hexylmalic acid (R08641, EC 4.2.1.170). Catalysed by 3-isopropylmalate/(R)-2-methylmalate dehydratase large subunit: leuC.
2-(7'-Methylthio)heptylmalic acid <=> 3-(7'-Methylthio)heptylmalic acid (R08645, EC 4.2.1.170). Catalysed by 3-isopropylmalate/(R)-2-methylmalate dehydratase large subunit: leuC.

## Modules complete in this genome
Valine/isoleucine biosynthesis, pyruvate => valine / 2-oxobutanoate => isoleucine (M00019)
Ornithine biosynthesis, glutamate => ornithine (M00028)
Citrate cycle, first carbon oxidation, oxaloacetate => 2-oxoglutarate (M00010)
Leucine biosynthesis, 2-oxoisovalerate => 2-oxoisocaproate (M00432)
Pyruvate oxidation, pyruvate => acetyl-CoA (M00307)
